Universal-model-MNXref-balanced (pwendering/COMMIT): Reactions with no subsystem (part 29 of 79)
Organism: an organism or community that the file does not name
21233 reactions.

- NH4(+) + 2-formylglutarate <-> 2 H2O + 1,4,5,6-tetrahydro-6-oxonicotinate in the cytosol. MNXR111567_c, no gene assigned.
- NH4(+) + (S)-2-formylglutarate <-> 2 H2O + 1,4,5,6-tetrahydro-6-oxonicotinate in the cytosol. MNXR115551_c, no gene assigned.
- 2 H(+) + biliverdin + 2 [4Fe-4S](1+) cluster <-> 15,16-dihydrobiliverdin + 2 [4Fe-4S](2+) cluster in the cytosol. MNXR125586_c, no gene assigned.
- 2 H(+) + 15,16-dihydrobiliverdin + 2 [4Fe-4S](1+) cluster <-> (3Z)-phycoerythrobilin + 2 [4Fe-4S](2+) cluster in the cytosol. MNXR126108_c, no gene assigned.
- (2R,3Z)-phycocyanobilin <-> (3Z)-phycoerythrobilin in the cytosol. MNXR109264_c, no gene assigned.
- (2R,3E)-phycoerythrobilin <-> (3Z)-phycoerythrobilin in the cytosol. MNXR119756_c, no gene assigned.
- 4 H(+) + biliverdin + 4 [4Fe-4S](1+) cluster <-> (3Z)-phycoerythrobilin + 4 [4Fe-4S](2+) cluster in the cytosol. MNXR126243_c, no gene assigned.
- 2 H(+) + (2R,3Z)-phycocyanobilin + A <-> AH2 + (3Z)-phycoerythrobilin in the cytosol. MNXR135379_c, no gene assigned.
- H(+) + trichloroethene + A + chloride <-> AH2 + tetrachloroethene in the cytosol. MNXR126042_c, no gene assigned.
- linalool + AH2 + O2 <-> (6E)-8-hydroxylinalool + H2O + A in the cytosol. MNXR126055_c, no gene assigned.
- (6E)-8-hydroxylinalool + H2O + NAD(+) <-> H(+) + NADH + linalool + O2 in the cytosol. MNXR108844_c, no gene assigned.
- 2 H(+) + 2 NADH + linalool + 2 O2 <-> 3 H2O + (6E)-8-oxolinalool + 2 NAD(+) in the cytosol. MNXR113322_c, no gene assigned.
- H(+) + NADH + (6E)-8-hydroxylinalool + O2 <-> 2 H2O + (6E)-8-oxolinalool + NAD(+) in the cytosol. MNXR113321_c, no gene assigned.
- H(+) + NADH + androst-4-ene-3,17-dione <-> 3beta-hydroxyandrost-5-en-17-one + NAD(+) in the cytosol. MNXR107198_c, no gene assigned.
- H(+) + 3beta-hydroxyandrost-5-en-17-one + O2 + NADPH <-> H2O + 3beta,16alpha-dihydroxy-androst-5-en-17-one + NADP(+) in the cytosol. MNXR108152_c, no gene assigned.
- H(+) + NADH + 16alpha-hydroxyandrost-4-ene-3,17-dione <-> 3beta,16alpha-dihydroxy-androst-5-en-17-one + NAD(+) in the cytosol. MNXR109040_c, no gene assigned.
- H(+) + 16alpha-hydroxyandrost-4-ene-3,17-dione + NADPH <-> 3beta,16alpha-dihydroxy-androst-5-en-17-one + NADP(+) in the cytosol. MNXR134464_c, no gene assigned.
- H(+) + cyclopentanone + O2 + NADPH <-> H2O + 5-valerolactone + NADP(+) in the cytosol. MNXR107576_c, no gene assigned.
- H(+) + 5-hydroxypentanoate <-> H2O + 5-valerolactone in the cytosol. MNXR114285_c, no gene assigned.
- CO2 + 4-aminophenol + H2O + NADP(+) <-> 2 H(+) + O2 + 4-aminobenzoate + NADPH in the cytosol. MNXR107581_c, no gene assigned.
- CO2 + aniline <-> H(+) + 4-aminobenzoate in the cytosol. MNXR107207_c, no gene assigned.
- CO2 + 4-aminophenol + H2O + NAD(+) <-> 2 H(+) + NADH + O2 + 4-aminobenzoate in the cytosol. MNXR107580_c, no gene assigned.
- diphosphate + 4-(beta-D-ribofuranosyl)aminobenzene 5'-phosphate + CO2 <-> H(+) + 4-aminobenzoate + 5-phospho-alpha-D-ribose 1-diphosphate in the cytosol. MNXR113693_c, no gene assigned.
- H(+) + diphosphate + AMP + N-(4-aminobenzoyl)-L-glutamate <-> ATP + 4-aminobenzoate + L-glutamate in the cytosol. MNXR116566_c, no gene assigned.
- PABA -CoA + ADP + phosphate <-> CoA + ATP + 4-aminobenzoate in the cytosol. MNXR117386_c, no gene assigned.
- H(+) + O2 + 4-aminobenzoate + NADPH <-> H2O + NADP(+) + 4-hydroxylaminobenzoate in the cytosol. MNXR117416_c, no gene assigned.
- H(+) + NADPH + cholest-4-en-3-one <-> 5beta-cholestan-3-one + NADP(+) in the cytosol. MNXR107613_c, no gene assigned.
- H(+) + NADPH + cholest-4-en-3-one <-> 5alpha-cholestan-3-one + NADP(+) in the cytosol. MNXR107614_c, no gene assigned.
- indole-3-ethanol + NADP(+) <-> H(+) + indole-3-acetaldehyde + NADPH in the cytosol. MNXR107662_c, no gene assigned.
- NH4(+) + H2O2 + indole-3-acetaldehyde <-> H2O + O2 + tryptamine in the cytosol. MNXR104952_c, no gene assigned.
- 3alpha(S)-strictosidine + H2O <-> tryptamine + secologanin in the cytosol. MNXR108386_c, no gene assigned.
- Protoemetine + tryptamine <-> H2O + Deoxytubulosine in the cytosol. MNXR109925_c, no gene assigned.
- H2O + NADP(+) + N-Hydroxyl-tryptamine <-> O2 + NADPH + tryptamine in the cytosol. MNXR112125_c, no gene assigned.
- H2O + 2,3,4,9-tetrahydro-1H-pyrido[3,4-b]indole <-> formaldehyde + tryptamine in the cytosol. MNXR138761_c, no gene assigned.
- NH4(+) + H2O2 + formaldehyde <-> H2O + methylamine + O2 in the cytosol. MNXR110040_c, no gene assigned.
- methylamine + methyl-coenzyme M <-> coenzyme M + dimethylamine in the cytosol. MNXR113388_c, no gene assigned.
- 2-(R)-hydroxypropyl-coenzyme M <-> (R)-1,2-epoxypropane + coenzyme M in the cytosol. MNXR109817_c, no gene assigned.
- H(+) + NADH + propene + O2 <-> H2O + (R)-1,2-epoxypropane + NAD(+) in the cytosol. MNXR109786_c, no gene assigned.
- H(+) + NADH + 2-oxoadipate <-> 2-hydroxyadipate(2-) + NAD(+) in the cytosol. MNXR107238_c, no gene assigned.
- NADH + CO2 + 2-oxoadipate <-> NAD(+) + (1R,2S)-homoisocitrate in the cytosol. MNXR107239_c, no gene assigned.
- NH4(+) + 2-oxoadipate + NAD(+) <-> H(+) + NADH + 2-aminomuconate + H2O in the cytosol. MNXR107240_c, no gene assigned.
- 2-aminomuconate + H2O <-> NH4(+) + (Z)-5-oxohex-2-enedioate in the cytosol. MNXR108505_c, no gene assigned.
- 3mldz + NH4(+) + H2O2 <-> H2O + N(tau)-methylhistamine + O2 in the cytosol. MNXR101554_c, no gene assigned.
- NH4(+) + H2O2 + 1-methylimidazole-4-acetaldehyde <-> H2O + N(tau)-methylhistamine + O2 in the cytosol. MNXR109037_c, no gene assigned.
- NH4(+) + H2O <-> H(+) + ammonium hydroxide in the cytosol. MNXR101949_c, no gene assigned.
- NH4(+) + Spermine monoaldehyde + H2O2 <-> H2O + O2 + spermine in the cytosol. MNXR103467_c, no gene assigned.
- spermidine + H2O2 + 3-aminopropanal <-> H2O + O2 + spermine in the cytosol. MNXR103059_c, no gene assigned.
- H(+) + ADP + Glutathionylspermine + phosphate <-> ATP + spermine + glutathione in the cytosol. MNXR111901_c, no gene assigned.
- H2O2 + propane-1,3-diamine + N-(3-aminopropyl)-4-aminobutanal <-> H2O + O2 + spermine in the cytosol. MNXR121846_c, no gene assigned.
- H(+) + N(4)-aminopropylspermine + S-methyl-5'-thioadenosine <-> S-adenosyl 3-(methylthio)propylamine + spermine in the cytosol. MNXR127967_c, no gene assigned.
- acetate + spermine <-> H2O + N(1)-acetylspermine in the cytosol. MNXR129304_c, no gene assigned.
- spermidine + H2O2 + 3-acetamidopropanal <-> H2O + O2 + N(1)-acetylspermine in the cytosol. MNXR103521_c, no gene assigned.
- H2O2 + propane-1,3-diamine + N-(3-acetamidopropyl)-4-aminobutanal <-> H2O + O2 + N(1)-acetylspermine in the cytosol. MNXR116389_c, no gene assigned.
- glutathione disulfide + chloride + 2,3,6-Trichlorohydroquinone <-> 2,3,5,6-tetrachlorohydroquinone + 2 glutathione in the cytosol. MNXR109550_c, no gene assigned.
- 2,3,5,6-tetrachlorohydroquinone + H2O + chloride + 2 NADP(+) <-> pentachlorophenol + O2 + 2 NADPH in the cytosol. MNXR108568_c, no gene assigned.
- 2,3,5,6-tetrachloro-1,4-benzoquinone + H2O + chloride + NADP(+) <-> H(+) + pentachlorophenol + O2 + NADPH in the cytosol. MNXR125974_c, no gene assigned.
- 2,3,5,6-tetrachlorohydroquinone + H2O + NADP(+) <-> 2,3,5,6-tetrachlorophenol + O2 + NADPH in the cytosol. MNXR110881_c, no gene assigned.
- NADH + 2,3,5,6-tetrachloro-1,4-benzoquinone <-> H(+) + 2,3,5,6-tetrachlorohydroquinone + NAD(+) in the cytosol. MNXR129302_c, no gene assigned.
- 2,3,5,6-tetrachloro-1,4-benzoquinone + D-glucose <-> 2 H(+) + 2,3,5,6-tetrachlorohydroquinone + 2-dehydro-D-glucose in the cytosol. MNXR130000_c, no gene assigned.
- cortalcerone + H2O <-> 2-dehydro-D-glucose in the cytosol. MNXR120231_c, no gene assigned.
- 2-dehydro-D-glucose <-> D-glucosone in the cytosol. MNXR120232_c, no gene assigned.
- D-mannose + NADP(+) <-> H(+) + NADPH + D-glucosone in the cytosol. MNXR126287_c, no gene assigned.
- Tetrabromo-1,4-benzoquinone + D-glucose <-> H(+) + Tetrabromohydroquinone + 2-dehydro-D-glucose in the cytosol. MNXR129926_c, no gene assigned.
- H(+) + 2-dehydro-D-glucose + Reduced 2,6-Dichlorophenolindophenol <-> D-glucose + 2,6-dichloroindophenol in the cytosol. MNXR129944_c, no gene assigned.
- myo-inositol + 1-O-(indol-3-ylacetyl)-beta-D-glucose <-> Indole-3-acetyl-myo-inositol + D-glucose in the cytosol. MNXR108817_c, no gene assigned.
- Indole-3-acetyl-myo-inositol + UDP-beta-L-arabinopyranose <-> H(+) + Indol-3-ylacetyl-myo-inositol L-arabinoside + UDP in the cytosol. MNXR143532_c, no gene assigned.
- 1-O-galloyl-beta-D-glucose + 1,2,3,6-tetrakis-O-galloyl-beta-D-glucose <-> H(+) + D-glucose + Pentagalloyl-beta-D-glucose in the cytosol. MNXR108927_c, no gene assigned.
- Protein beta-D-galactosyl-L-hydroxylysine + D-glucose <-> H2O + Protein alpha-D-glucosyl-1,2-beta-D-galactosyl-L-hydroxylysine in the cytosol. MNXR108931_c, no gene assigned.
- Celloheptaose + H2O <-> D-glucose + cellohexaose in the cytosol. MNXR109349_c, no gene assigned.
- H2O + cellohexaose <-> D-glucose + beta-cellopentaose in the cytosol. MNXR109350_c, no gene assigned.
- D-glucose + beta-D-glucose 1-phosphate <-> 2-alpha-D-glucosyl-D-glucose + phosphate in the cytosol. MNXR110947_c, no gene assigned.
- H2O + 2-alpha-D-glucosyl-D-glucose <-> 2 alpha-D-glucose in the cytosol. MNXR130800_c, no gene assigned.
- H2O + alpha-D-glucose 6-phosphate <-> phosphate + alpha-D-glucose in the cytosol. MNXR107170_c, no gene assigned.
- H2O + isomaltose <-> 2 alpha-D-glucose in the cytosol. MNXR110021_c, no gene assigned.
- maltose + H2O <-> 2 alpha-D-glucose in the cytosol. MNXR110025_c, no gene assigned.
- H(+) + AMP + alpha-D-glucose 6-phosphate <-> ADP + alpha-D-glucose in the cytosol. MNXR112529_c, no gene assigned.
- beta-D-glucose + alpha-D-glucose <-> alpha,alpha-trehalose + H2O in the cytosol. MNXR124067_c, no gene assigned.
- H(+) + alpha,alpha-trehalose + ADP <-> D-glucose + ADP-alpha-D-glucose in the cytosol. MNXR112436_c, no gene assigned.
- Lampranthin II + D-glucose <-> 1-O-Feruloyl-beta-D-glucose + Betanin in the cytosol. MNXR112317_c, no gene assigned.
- 1-O-Feruloyl-beta-D-glucose + pelargonidin 3-O-beta-D-glucoside <-> H(+) + pelargonidin 3,7-di-O-beta-D-glucoside + ferulate in the cytosol. MNXR118694_c, no gene assigned.
- pelargonidin 3-O-beta-D-glucoside + 1-O-(4-hydroxy-3-methoxybenzoyl)-beta-D-glucose <-> H(+) + pelargonidin 3,7-di-O-beta-D-glucoside + vanillate in the cytosol. MNXR113653_c, no gene assigned.
- CO2 + vanillate <-> H(+) + 5-Carboxyvanillic acid in the cytosol. MNXR112713_c, no gene assigned.
- OH-DDVA meta-cleavage product + H2O <-> H(+) + 5-Carboxyvanillic acid + 4-carboxy-2-hydroxypenta-2,4-dienoate in the cytosol. MNXR140189_c, no gene assigned.
- 3,4-dihydroxybenzoate + (6S)-5-methyl-5,6,7,8-tetrahydrofolate <-> (6S)-5,6,7,8-tetrahydrofolate + vanillate in the cytosol. MNXR113505_c, no gene assigned.
- D-alanine + (6R)-5,10-methylenetetrahydrofolate + H2O <-> 2-methylserine + (6S)-5,6,7,8-tetrahydrofolate in the cytosol. MNXR106871_c, no gene assigned.
- D-alanine + H2O + 5-10-Methylenetetrahydrofolate <-> 2-methylserine + MNXM725867 in the cytosol. MNXR144509_c, no gene assigned.
- H2O + glycine + 5-10-Methylenetetrahydrofolate <-> L-serine + MNXM725867 in the cytosol. MNXR144505_c, no gene assigned.
- homocysteine zwitterion + L-serine <-> H2O + cystathionine in the cytosol. MNXR106903_c, no gene assigned.
- homocysteine zwitterion + NH4(+) + pyruvate <-> H2O + cystathionine in the cytosol. MNXR132627_c, no gene assigned.
- NH4(+) + 2-oxobutanoate + L-cysteine <-> H2O + cystathionine in the cytosol. MNXR134246_c, no gene assigned.
- H(+) + acetate + cystathionine <-> L-cysteine + O-acetyl-L-homoserine in the cytosol. MNXR134353_c, no gene assigned.
- H(+) + (Z)-(4-hydroxyphenyl)acetaldehyde oxime + O2 + L-cysteine + NADPH <-> 2 H2O + NADP(+) + S-(Hydroxyphenylacetothiohydroximoyl)-L-cysteine in the cytosol. MNXR112174_c, no gene assigned.
- prostaglandin F2alpha + NADP(+) <-> H(+) + NADPH + prostaglandin D2 in the cytosol. MNXR107666_c, no gene assigned.
- prostaglandin H2 <-> prostaglandin D2 in the cytosol. MNXR107418_c, no gene assigned.
- H(+) + NADPH + prostaglandin D2 <-> NADP(+) + 11beta-prostaglandin F2 in the cytosol. MNXR107731_c, no gene assigned.
- H(+) + bis-gamma-glutamylcystine + NADPH <-> 2 L-gamma-glutamyl-L-cysteine + NADP(+) in the cytosol. MNXR107701_c, no gene assigned.
- beta-alanine + ATP + L-gamma-glutamyl-L-cysteine <-> H(+) + gamma-L-glutamyl-L-cysteinyl-beta-alanine + ADP + phosphate in the cytosol. MNXR107700_c, no gene assigned.
- L-gamma-glutamyl-hercynylcysteine S-oxide + H2O <-> hercynine + O2 + L-gamma-glutamyl-L-cysteine in the cytosol. MNXR114317_c, no gene assigned.
- S-(hercyn-2-yl)-L-cysteine S-oxide + H2O <-> hercynine + O2 + L-cysteine in the cytosol. MNXR114318_c, no gene assigned.
- Cysteinyldopa <-> L-dopaquinone + L-cysteine in the cytosol. MNXR112341_c, no gene assigned.
- 2 L-dopaquinone + 2 H2O <-> 2 L-dopa + O2 in the cytosol. MNXR106355_c, no gene assigned.
- 2 L-dopa <-> O2 + 2 L-tyrosine in the cytosol. MNXR106346_c, no gene assigned.
- 3-amino-3-(4-hydroxyphenyl)propanoate <-> L-tyrosine in the cytosol. MNXR106662_c, no gene assigned.
- L-4-hydroxyphenylglycine + 3-(4-hydroxyphenyl)pyruvate <-> 4-hydroxyphenylglyoxylate + L-tyrosine in the cytosol. MNXR110404_c, no gene assigned.
- (S)-4-hydroxymandelate + O2 <-> 4-hydroxyphenylglyoxylate + H2O2 in the cytosol. MNXR110411_c, no gene assigned.
- (S)-4-hydroxymandelate + A <-> 4-hydroxyphenylglyoxylate + AH2 in the cytosol. MNXR135300_c, no gene assigned.
- (R)-pantolactone + A <-> 2-dehydropantolactone + AH2 in the cytosol. MNXR126061_c, no gene assigned.
- (R)-pantolactone + NADP(+) <-> H(+) + 2-dehydropantolactone + NADPH in the cytosol. MNXR107989_c, no gene assigned.
- 2-oxoglutarate + AH2 <-> A + (2S)-hydroxyglutarate in the cytosol. MNXR126072_c, no gene assigned.
- glycolate + A <-> AH2 + glyoxylate in the cytosol. MNXR126073_c, no gene assigned.
- AH2 + L-sorbopyranose <-> A + D-sorbitol in the cytosol. MNXR126075_c, no gene assigned.
- AH2 + cyclohex-2-enone <-> A + cyclohexanone in the cytosol. MNXR126091_c, no gene assigned.
- (S)-2,3-epoxysqualene + H2O + A <-> AH2 + squalene + O2 in the cytosol. MNXR126097_c, no gene assigned.
- NH4(+) + H2O + A <-> H(+) + AH2 + hydroxylamine in the cytosol. MNXR126106_c, no gene assigned.
- AH2 + O2 + (9Z,12Z)-octadecadienoyl-CoA <-> 2 H2O + A + (6Z,9Z,12Z)-octadecatrienoyl-CoA in the cytosol. MNXR126117_c, no gene assigned.
- D-fructose + A <-> AH2 + 5-dehydro-D-fructose in the cytosol. MNXR126120_c, no gene assigned.
- AH2 + oxaloacetate <-> A + (S)-malate in the cytosol. MNXR126132_c, no gene assigned.
- AH2 + formaldehyde + L-glutamate <-> H2O + N-methyl-L-glutamate(1-) + A in the cytosol. MNXR126135_c, no gene assigned.
- testololactone + H2O + A <-> androst-4-ene-3,17-dione + AH2 + O2 in the cytosol. MNXR126139_c, no gene assigned.
- testololactone + H2O + NADP(+) <-> H(+) + androst-4-ene-3,17-dione + O2 + NADPH in the cytosol. MNXR111775_c, no gene assigned.
- H2O + androst-4-ene-3,17-dione + acetate + NADP(+) <-> 17alpha-hydroxyprogesterone + O2 + NADPH in the cytosol. MNXR111776_c, no gene assigned.
- H(+) + 17alpha-hydroxyprogesterone + NADPH <-> 17alpha,20alpha-dihydroxypregn-4-en-3-one + NADP(+) in the cytosol. MNXR108094_c, no gene assigned.
- H(+) + NADH + 17alpha-hydroxyprogesterone <-> 17alpha,20alpha-dihydroxypregn-4-en-3-one + NAD(+) in the cytosol. MNXR125851_c, no gene assigned.
- H(+) + NADH + indole-3-pyruvate <-> 3-(indol-3-yl)lactate + NAD(+) in the cytosol. MNXR107253_c, no gene assigned.
- 3-(6-hydroxyindol-3-yl)lactate + H2O + NADP(+) <-> H(+) + 3-(indol-3-yl)lactate + O2 + NADPH in the cytosol. MNXR134387_c, no gene assigned.
- 2 H(+) + NADH + galactarate <-> H2O + D-galactupyranuronate + NAD(+) in the cytosol. MNXR107259_c, no gene assigned.
- D-tagaturonate <-> D-galactupyranuronate in the cytosol. MNXR100469_c, no gene assigned.
- H(+) + 1-phospho-alpha-D-galacturonate + ADP <-> ATP + D-galactupyranuronate in the cytosol. MNXR107258_c, no gene assigned.
- H(+) + D-galactupyranuronate <-> H2O + D-Galacturonolactone in the cytosol. MNXR107261_c, no gene assigned.
- L-galactono-1,4-lactone + A <-> AH2 + D-Galacturonolactone in the cytosol. MNXR135222_c, no gene assigned.
- uracil + H2O + A <-> H(+) + barbiturate + AH2 in the cytosol. MNXR126144_c, no gene assigned.
- barbiturate + H2O <-> 3-oxo-3-ureidopropanoate in the cytosol. MNXR107331_c, no gene assigned.
- 3-oxo-3-ureidopropanoate + H2O <-> H(+) + urea + malonate in the cytosol. MNXR111231_c, no gene assigned.
- urea + L-aspartate <-> H2O + N-amidino-L-aspartate(1-) in the cytosol. MNXR106682_c, no gene assigned.
- urea <-> H2O + cyanamide in the cytosol. MNXR106683_c, no gene assigned.
- urea + beta-alanine <-> H2O + 3-guanidinopropanoate in the cytosol. MNXR106746_c, no gene assigned.
- D-ornithine + urea <-> D-arginine + H2O in the cytosol. MNXR107520_c, no gene assigned.
- 5-guanidino-2-oxopentanoate + a D-amino acid <-> D-arginine + a 2-oxo carboxylate in the cytosol. MNXR107829_c, no gene assigned.
- 5-guanidino-2-oxopentanoate + NH4(+) + AH2 <-> D-arginine + H2O + A in the cytosol. MNXR128049_c, no gene assigned.
- iminoarginine + AH2 <-> D-arginine + A in the cytosol. MNXR128050_c, no gene assigned.
- 1-O-(1Z-alkenyl)-2-acyl-sn-glycero-3-phosphoethanolamine + 2 H2O + A <-> 1-(alpha,beta-saturated alkyl)-2-acyl-sn-glycero-3-phosphoethanolamine + AH2 + O2 in the cytosol. MNXR126152_c, no gene assigned.
- AH2 + (9Z,12Z)-octadecadienoate + O2 <-> 2 H2O + crepenynate + A in the cytosol. MNXR126162_c, no gene assigned.
- cellobiono-1,5-lactone + AH2 <-> A + D-cellobiose in the cytosol. MNXR126164_c, no gene assigned.
- AH2 + a 2-oxo carboxylate <-> A + an (R)-2-hydroxycarboxylate in the cytosol. MNXR126171_c, no gene assigned.
- (5Z,8Z,11Z,14Z)-eicosatetraenoate + AH2 + 2 O2 <-> H2O + prostaglandin H2 + A in the cytosol. MNXR126174_c, no gene assigned.
- prostaglandin I2 <-> prostaglandin H2 in the cytosol. MNXR107419_c, no gene assigned.
- thromboxane A2 <-> prostaglandin H2 in the cytosol. MNXR107420_c, no gene assigned.
- prostaglandin F2alpha + thioredoxin disulfide <-> H(+) + prostaglandin H2 + thioredoxin in the cytosol. MNXR112926_c, no gene assigned.
- H(+) + prostaglandin H2 + O2 + NADPH <-> H2O + 19-hydroxyprostaglandin H2 + NADP(+) in the cytosol. MNXR124289_c, no gene assigned.
- H(+) + dTDP-4-dehydro-beta-L-rhamnose + NADPH <-> NADP(+) + dTDP-6-deoxy-beta-L-talose in the cytosol. MNXR107719_c, no gene assigned.
- H(+) + NADH + dTDP-4-dehydro-beta-L-rhamnose <-> dTDP-6-deoxy-beta-L-talose + NAD(+) in the cytosol. MNXR113555_c, no gene assigned.
- dTDP-6-deoxy-beta-L-talose <-> dTDP-beta-L-rhamnose in the cytosol. MNXR113636_c, no gene assigned.
- dTDP-L-dihydrostreptose <-> dTDP-beta-L-rhamnose in the cytosol. MNXR109650_c, no gene assigned.
- H(+) + dTDP-4-dehydro-6-deoxy-alpha-D-glucose + NADPH <-> NADP(+) + dTDP-beta-L-rhamnose in the cytosol. MNXR112426_c, no gene assigned.
- H(+) + 15-dehydro-prostaglandin D2(1-) + NADPH <-> NADP(+) + prostaglandin D2 in the cytosol. MNXR107732_c, no gene assigned.
- H(+) + NADPH + an aldose <-> NADP(+) + alditol in the cytosol. MNXR107750_c, no gene assigned.
- H(+) + NADPH + cortisone <-> NADP(+) + cortisol in the cytosol. MNXR107764_c, no gene assigned.
- H(+) + NADH + cortisone <-> cortisol + NAD(+) in the cytosol. MNXR107763_c, no gene assigned.
- H(+) + cortisol + NADPH <-> 5beta-dihydrocortisol + NADP(+) in the cytosol. MNXR107769_c, no gene assigned.
- H(+) + NADH + 5beta-dihydrocortisol <-> tetrahydrocortisol + NAD(+) in the cytosol. MNXR109149_c, no gene assigned.
- H(+) + 5beta-dihydrocortisol + NADPH <-> tetrahydrocortisol + NADP(+) in the cytosol. MNXR109150_c, no gene assigned.
- H(+) + NADH + tetrahydrocortisol <-> Cortol + NAD(+) in the cytosol. MNXR109151_c, no gene assigned.
- H(+) + NADH + cyclohexanone <-> cyclohexanol + NAD(+) in the cytosol. MNXR107392_c, no gene assigned.
- H(+) + NADH + O2 + cyclohexane <-> H2O + cyclohexanol + NAD(+) in the cytosol. MNXR110669_c, no gene assigned.
- H(+) + O2 + NADPH + cyclohexane <-> H2O + cyclohexanol + NADP(+) in the cytosol. MNXR122430_c, no gene assigned.
- Bromocyclohexane + H2O <-> H(+) + cyclohexanol + bromide in the cytosol. MNXR132996_c, no gene assigned.
- H(+) + cyclohexanol + chloride <-> H2O + monochlorocyclohexane in the cytosol. MNXR132997_c, no gene assigned.
- H(+) + NADPH + cyclohexanone <-> cyclohexanol + NADP(+) in the cytosol. MNXR133561_c, no gene assigned.
- H(+) + NADPH + cortisone <-> 4,5alpha-dihydrocortisone + NADP(+) in the cytosol. MNXR107805_c, no gene assigned.
- H(+) + NADPH + cortisone <-> 4,5beta-dihydrocortisone + NADP(+) in the cytosol. MNXR107806_c, no gene assigned.
- H(+) + aldosterone + NADPH <-> 4,5beta-dihydrocortisone + NADP(+) in the cytosol. MNXR108365_c, no gene assigned.
- H(+) + NADH + 4,5beta-dihydrocortisone <-> Urocortisone + NAD(+) in the cytosol. MNXR109146_c, no gene assigned.
- H(+) + 4,5beta-dihydrocortisone + NADPH <-> Urocortisone + NADP(+) in the cytosol. MNXR109147_c, no gene assigned.
- H(+) + NADH + Urocortisone <-> Cortolone + NAD(+) in the cytosol. MNXR109148_c, no gene assigned.
- acetoin + NAD(+) <-> H(+) + NADH + diacetyl in the cytosol. MNXR107452_c, no gene assigned.
- (S)-acetoin + NAD(+) <-> H(+) + NADH + diacetyl in the cytosol. MNXR112524_c, no gene assigned.
- acetoin + NADP(+) <-> H(+) + diacetyl + NADPH in the cytosol. MNXR115660_c, no gene assigned.
- 2 H(+) + 2 NADH + diacetyl <-> butane-2,3-diol + 2 NAD(+) in the cytosol. MNXR130968_c, no gene assigned.
- 2 H(+) + diacetyl + 2 NADPH <-> butane-2,3-diol + 2 NADP(+) in the cytosol. MNXR130983_c, no gene assigned.
- H(+) + acetoin + NADPH <-> butane-2,3-diol + NADP(+) in the cytosol. MNXR133804_c, no gene assigned.
- H(+) + naphthalene-1,3,6,8-tetrol + NADPH <-> scytalone + NADP(+) in the cytosol. MNXR107817_c, no gene assigned.
- scytalone <-> H2O + 1,3,8-trihydroxynaphthalene in the cytosol. MNXR107818_c, no gene assigned.
- H(+) + 1,3,8-trihydroxynaphthalene + NADPH <-> NADP(+) + Vermelone in the cytosol. MNXR108092_c, no gene assigned.
- (-)-medicarpin + H2O + NADP(+) <-> H(+) + (3R)-vestitone + NADPH in the cytosol. MNXR107823_c, no gene assigned.
- (3R)-vestitone + NADP(+) <-> 2 H(+) + 2'-hydroxyformononetin + NADPH in the cytosol. MNXR110351_c, no gene assigned.
- H(+) + (3R)-vestitone + NADPH <-> H2O + NADP(+) + (+)-medicarpin in the cytosol. MNXR134332_c, no gene assigned.
- H(+) + biochanin A + NADPH <-> 2,3-dihydrobiochanin A + NADP(+) in the cytosol. MNXR107850_c, no gene assigned.
- dTDP-alpha-D-glucose + H2O + 2 NADP(+) <-> 3 H(+) + dTDP-D-glucuronate + 2 NADPH in the cytosol. MNXR107866_c, no gene assigned.
- dTDP-alpha-D-glucose + H2O + 2 NAD(+) <-> 3 H(+) + 2 NADH + dTDP-D-glucuronate in the cytosol. MNXR114766_c, no gene assigned.
- NADH + CO2 + dTDP-4-oxo-alpha-D-xylose <-> dTDP-D-glucuronate + NAD(+) in the cytosol. MNXR114767_c, no gene assigned.
- H(+) + NADH + acetoin <-> (S,S)-butane-2,3-diol + NAD(+) in the cytosol. MNXR107453_c, no gene assigned.
- H(+) + NADH + (S)-acetoin <-> (S,S)-butane-2,3-diol + NAD(+) in the cytosol. MNXR108359_c, no gene assigned.
- H(+) + NADH + O2 + tyramine <-> H2O + dopamine + NAD(+) in the cytosol. MNXR107479_c, no gene assigned.
- CO2 + dopamine <-> H(+) + L-dopa in the cytosol. MNXR107302_c, no gene assigned.
- H(+) + 4-(L-alanin-3-yl)-2-hydroxy-cis,cis-muconate 6-semialdehyde <-> L-dopa + O2 in the cytosol. MNXR107298_c, no gene assigned.
- H(+) + 5-(L-alanin-3-yl)-2-hydroxy-cis,cis-muconate 6-semialdehyde(1-) <-> L-dopa + O2 in the cytosol. MNXR107299_c, no gene assigned.
- L-dopaquinone + leucodopachrome <-> L-dopachrome + L-dopa in the cytosol. MNXR108328_c, no gene assigned.
- L-dopachrome <-> 5,6-dihydroxyindole-2-carboxylate in the cytosol. MNXR108329_c, no gene assigned.
- 2 5,6-dihydroxyindole-2-carboxylate + O2 <-> 2 H2O + 2 5,6-Indolequinone-2-carboxylic acid in the cytosol. MNXR112454_c, no gene assigned.
- 56dihindlcrbxlt + O2 <-> H2O2 + 5,6-Indolequinone-2-carboxylic acid in the cytosol. MNXR103829_c, no gene assigned.
- 2 56dihindlcrbxlt + O2 <-> 2 H2O + 2 5,6-Indolequinone-2-carboxylic acid in the cytosol. MNXR104988_c, no gene assigned.
- CO2 + 5,6-dihydroxyindole <-> H(+) + 5,6-dihydroxyindole-2-carboxylate in the cytosol. MNXR125452_c, no gene assigned.
- L-dopaquinone + leucodopachrome <-> L-dopa + 5,6-dihydroxyindole-2-carboxylate in the cytosol. MNXR125456_c, no gene assigned.
- betalamic acid + L-dopa <-> H2O + Dopaxanthin in the cytosol. MNXR112321_c, no gene assigned.
- 2 H2O + 2 Dopaxanthin quinone <-> O2 + 2 Dopaxanthin in the cytosol. MNXR112322_c, no gene assigned.
- L-ascorbate + O2 + Portulacaxanthin II <-> H2O + L-dehydroascorbate + Dopaxanthin in the cytosol. MNXR140838_c, no gene assigned.
- 2 2,3-cyclic oxalyl theronolactone <-> 2 L-dehydroascorbate + O2 in the cytosol. MNXR117779_c, no gene assigned.
- L-galactono-1,4-lactone + 4 Fe(3+) <-> 5 H(+) + 4 Fe(2+) + L-dehydroascorbate in the cytosol. MNXR126547_c, no gene assigned.
- 2 Fe(3+) + H2O + CMP-N-glycoloyl-beta-neuraminate <-> 2 H(+) + 2 Fe(2+) + CMP-N-acetyl-beta-neuraminate + O2 in the cytosol. MNXR125861_c, no gene assigned.
- 2 Fe(3+) + 2 H2O <-> 2 H(+) + 2 Fe(2+) + H2O2 in the cytosol. MNXR125885_c, no gene assigned.
- 2 Fe(3+) + H2O + glycine <-> 2 H(+) + 2 Fe(2+) + NH4(+) + glyoxylate in the cytosol. MNXR125896_c, no gene assigned.
- 2 Fe(3+) + D-mannitol <-> 2 H(+) + 2 Fe(2+) + D-fructose in the cytosol. MNXR125928_c, no gene assigned.
- (S)-lactate + 2 Fe(3+) <-> 2 H(+) + 2 Fe(2+) + pyruvate in the cytosol. MNXR126029_c, no gene assigned.
- 2 Fe(3+) + a polyvinyl alcohol <-> 2 H(+) + 2 Fe(2+) + an oxidized polyvinyl alcohol in the cytosol. MNXR126038_c, no gene assigned.
- 2 Fe(3+) + 2 thiosulfate <-> 2 H(+) + 2 Fe(2+) + tetrathionate in the cytosol. MNXR126049_c, no gene assigned.
- H2 + 2 Fe(3+) <-> 2 H(+) + 2 Fe(2+) in the cytosol. MNXR126052_c, no gene assigned.
- Fe(3+) + H2O2 <-> 2 H(+) + Fe(2+) + superoxide in the cytosol. MNXR126076_c, no gene assigned.
- 2 Fe(3+) + H2O + an aliphatic amine <-> 2 H(+) + 2 Fe(2+) + NH4(+) + an aldehyde in the cytosol. MNXR126096_c, no gene assigned.
- hydrazine + 4 Fe(3+) <-> 4 H(+) + 4 Fe(2+) + N2 in the cytosol. MNXR126158_c, no gene assigned.
- 2 Fe(3+) + H2O + trimethylamine <-> 3 H(+) + 2 Fe(2+) + trimethylamine N-oxide in the cytosol. MNXR126190_c, no gene assigned.
- an (11Z)-Delta(11)-fatty acyl-CoA + 2 Fe(3+) + 2 H2O <-> 2 H(+) + 2 Fe(2+) + an 11,12-saturated fatty acyl-CoA + O2 in the cytosol. MNXR126267_c, no gene assigned.
- 2 Fe(3+) + 2 H2O + (9Z,12Z)-octadecadienoyl-CoA <-> 2 H(+) + 2 Fe(2+) + O2 + (9Z)-octadecenoyl-CoA in the cytosol. MNXR126268_c, no gene assigned.
- 2 Fe(3+) + H2O + nicotinate <-> 2 H(+) + 2 Fe(2+) + 6-hydroxynicotinate in the cytosol. MNXR126308_c, no gene assigned.
- 2 Fe(3+) + H2O + nitrous oxide <-> 2 H(+) + 2 Fe(2+) + 2 nitric oxide in the cytosol. MNXR126461_c, no gene assigned.
- 2 Fe(3+) + hydrogen sulfide <-> H(+) + 2 Fe(2+) + sulfur in the cytosol. MNXR126462_c, no gene assigned.
- 2 Fe(3+) + H2O + dimethyl sulfide <-> 2 H(+) + 2 Fe(2+) + dimethyl sulfoxide in the cytosol. MNXR126463_c, no gene assigned.
- 2 Fe(3+) + H2O + lupanine <-> 2 H(+) + 2 Fe(2+) + 17-hydroxylupanine in the cytosol. MNXR126551_c, no gene assigned.
- Fe(2+) + 5-oxo-delta-bilirubin + 4 H2O + 5 A + formaldehyde <-> 2 H(+) + 5 AH2 + heme b + 4 O2 in the cytosol. MNXR126988_c, no gene assigned.
- 2 L-cysteine residue + heme b <-> holocytochrome c residue in the cytosol. MNXR126137_c, no gene assigned.
- H2O2 + heme b <-> heme d cis-diol in the cytosol. MNXR126599_c, no gene assigned.
- Fe(2+) + 15-oxo-beta-bilirubin + 4 H2O + 5 A + formaldehyde <-> 2 H(+) + 5 AH2 + heme b + 4 O2 in the cytosol. MNXR127048_c, no gene assigned.
- CO + Fe(2+) + 3 H2O + biliverdin + 6 [2Fe-2S](2+) <-> 8 H(+) + heme b + 3 O2 + 6 [2Fe-2S](1+) in the cytosol. MNXR129070_c, no gene assigned.
- 18-hydroxycorticosterone + H2O + 2 [2Fe-2S](2+) <-> 2 H(+) + O2 + 2 [2Fe-2S](1+) + corticosterone in the cytosol. MNXR125661_c, no gene assigned.
- 2 H(+) + 2-oxoglutarate + L-glutamine + 2 [2Fe-2S](1+) <-> 2 [2Fe-2S](2+) + 2 L-glutamate in the cytosol. MNXR125670_c, no gene assigned.
- CoA + indole-3-pyruvate + 2 [2Fe-2S](2+) <-> H(+) + CO2 + S-2-(indol-3-yl)acetyl-CoA + 2 [2Fe-2S](1+) in the cytosol. MNXR125696_c, no gene assigned.
- CoA + pyruvate + 2 [2Fe-2S](2+) <-> H(+) + CO2 + acetyl-CoA + 2 [2Fe-2S](1+) in the cytosol. MNXR125701_c, no gene assigned.
- CoA + (3Z)-hex-3-en-1-yl acetate <-> acetyl-CoA + (3Z)-hex-3-en-1-ol in the cytosol. MNXR113046_c, no gene assigned.
- H(+) + CoA + UDP-2,4-diacetamido-2,4,6-trideoxy-beta-L-altrose <-> acetyl-CoA + UDP-4-amino-4,6-dideoxy-N-acetyl-beta-L-altrosamine in the cytosol. MNXR113243_c, no gene assigned.
- H(+) + CoA + dTDP-3-acetamido-3,6-dideoxy-alpha-D-galactopyranose <-> acetyl-CoA + dTDP-3-amino-3,6-dideoxy-alpha-D-galactopyranose in the cytosol. MNXR113273_c, no gene assigned.
- 2-oxoglutarate + dTDP-3-amino-3,6-dideoxy-alpha-D-galactopyranose <-> dTDP-3-dehydro-6-deoxy-alpha-D-galactose + L-glutamate in the cytosol. MNXR113227_c, no gene assigned.
- dTDP-3-dehydro-6-deoxy-alpha-D-galactose <-> dTDP-4-dehydro-6-deoxy-alpha-D-glucose in the cytosol. MNXR113301_c, no gene assigned.
- dTDP-2,6-dideoxy-D-glycero-hex-2-enos-4-ulose + H2O <-> dTDP-4-dehydro-6-deoxy-alpha-D-glucose in the cytosol. MNXR128736_c, no gene assigned.
- H2O + dTDP-4-dehydro-6-deoxy-alpha-D-glucose <-> dTDP-D-glucose in the cytosol. MNXR133780_c, no gene assigned.
- diphosphate + dTDP-D-glucose <-> H(+) + dTTP + D-glucopyranose 1-phosphate(2-) in the cytosol. MNXR133779_c, no gene assigned.
- H(+) + ADP + D-glucopyranose 1-phosphate(2-) <-> ADP-alpha-D-glucose + phosphate in the cytosol. MNXR112058_c, no gene assigned.
- H(+) + 2-O-(alpha-D-glucopyranosyl)-sn-glycerol 3-phosphate + ADP <-> ADP-alpha-D-glucose + sn-glycerol 3-phosphate in the cytosol. MNXR109486_c, no gene assigned.
- D-fructose + ADP-alpha-D-glucose <-> H(+) + sucrose + ADP in the cytosol. MNXR112191_c, no gene assigned.
- H(+) + sucrose + FAD <-> 3-ketosucrose + FADH2 in the cytosol. MNXR106697_c, no gene assigned.
- beta-D-fructofuranose + 3-dehydro-D-glucose <-> H2O + 3-ketosucrose in the cytosol. MNXR115234_c, no gene assigned.
- D-fructose + NDP-glucose <-> H(+) + sucrose + a ribonucleoside 5'-diphosphate in the cytosol. MNXR110939_c, no gene assigned.
- 6-O-alpha-D-glucopyranosyl-beta-D-fructofuranose <-> sucrose in the cytosol. MNXR115987_c, no gene assigned.
- 6G-di-beta-D-fructofuranosylsucrose + sucrose <-> 2 1(F)-beta-D-fructosylsucrose in the cytosol. MNXR119246_c, no gene assigned.
- sucrose + Inulin <-> 2 1(F)-beta-D-fructosylsucrose in the cytosol. MNXR121329_c, no gene assigned.
- 1,6-kestotetraose + D-glucose <-> sucrose + 1(F)-beta-D-fructosylsucrose in the cytosol. MNXR121356_c, no gene assigned.
- sucrose + ATP <-> H(+) + sucrose 6(F)-phosphate + ADP in the cytosol. MNXR119298_c, no gene assigned.
- sucrose 6(F)-phosphate + H2O <-> beta-D-fructofuranose + beta-D-glucose 6-phosphate in the cytosol. MNXR115366_c, no gene assigned.
- beta-D-fructofuranose <-> D-mannose in the cytosol. MNXR101335_c, no gene assigned.
- D-mannose + G1m6masnB1 <-> H2O + G1m7masnC in the cytosol. MNXR101378_c, no gene assigned.
- H2O + G1m7masnC <-> M6masnC + Glc1man in the cytosol. MNXR97929_c, no gene assigned.
- D-mannose + M5masnC <-> H2O + M6masnC in the cytosol. MNXR101645_c, no gene assigned.
- D-mannose + M6masnC <-> H2O + M7masnA in the cytosol. MNXR101649_c, no gene assigned.
- H2O + G1m8masn <-> M7masnA + Glc1man in the cytosol. MNXR97926_c, no gene assigned.
- Glc2man + M7masnA <-> H2O + G2m8masn in the cytosol. MNXR97927_c, no gene assigned.
- Glc3man + M7masnA <-> H2O + G3m8masn in the cytosol. MNXR97928_c, no gene assigned.
- D-mannose + M6masnA <-> H2O + M7masnA in the cytosol. MNXR101646_c, no gene assigned.
- D-mannose + M7masnA <-> H2O + M8masn in the cytosol. MNXR101651_c, no gene assigned.
- D-mannose + M7masnB <-> H2O + M8masn in the cytosol. MNXR101652_c, no gene assigned.
- D-mannose + M7masnC <-> H2O + M8masn in the cytosol. MNXR101653_c, no gene assigned.
- H2O + G1m7masnB <-> M6masnB2 + Glc1man in the cytosol. MNXR97930_c, no gene assigned.
- D-mannose + M5masnB1 <-> H2O + M6masnB2 in the cytosol. MNXR101642_c, no gene assigned.
- D-mannose + M5masnB2 <-> H2O + M6masnB2 in the cytosol. MNXR101643_c, no gene assigned.
- D-mannose + M6masnB2 <-> H2O + M7masnB in the cytosol. MNXR101648_c, no gene assigned.
- D-mannose + M6masnB1 <-> H2O + M7masnB in the cytosol. MNXR101647_c, no gene assigned.
- H2O + G1m6masnB1 <-> M5masnB1 + Glc1man in the cytosol. MNXR97931_c, no gene assigned.
- D-mannose + M4masn <-> H2O + M5masnB1 in the cytosol. MNXR101639_c, no gene assigned.
- D-mannose + M5masnB1 <-> H2O + M6masnB1 in the cytosol. MNXR101641_c, no gene assigned.
- D-mannose + M6masnC <-> H2O + M7masnC in the cytosol. MNXR101650_c, no gene assigned.
- D-mannose + G1m7masnC <-> H2O + G1m8masn in the cytosol. MNXR101381_c, no gene assigned.
- D-mannose + G1m7masnB <-> H2O + G1m8masn in the cytosol. MNXR101379_c, no gene assigned.
- D-mannose + G1m6masnB1 <-> H2O + G1m7masnB in the cytosol. MNXR101380_c, no gene assigned.
- Mannobiose (beta-1,4) + H2O <-> 2 D-mannose in the cytosol. MNXR101386_c, no gene assigned.
- Mannobiose (beta-1,4) + D-mannose <-> Mannotriose (beta-1,4) + H2O in the cytosol. MNXR101387_c, no gene assigned.
- Mannotriose (beta-1,4) + D-mannose <-> H2O + mannotetraose in the cytosol. MNXR101388_c, no gene assigned.
- D-mannose + M4masn <-> H2O + M5masnC in the cytosol. MNXR101638_c, no gene assigned.
- D-mannose + M5masnC <-> H2O + M6masnA in the cytosol. MNXR101644_c, no gene assigned.
- D-mannose + M4masn <-> H2O + M5masnB2 in the cytosol. MNXR101640_c, no gene assigned.
- D-fructose <-> D-mannose in the cytosol. MNXR106730_c, no gene assigned.
- D-mannose + H2O2 <-> O2 + D-mannitol in the cytosol. MNXR109770_c, no gene assigned.
- H2O + D-mannitol 1-phosphate <-> D-mannitol + phosphate in the cytosol. MNXR107343_c, no gene assigned.
- H(+) + NADH + aldehydo-D-mannose <-> D-mannitol + NAD(+) in the cytosol. MNXR114890_c, no gene assigned.
- aldehydo-D-mannose + H2O2 <-> O2 + D-mannitol in the cytosol. MNXR114903_c, no gene assigned.
- H(+) + D-mannose + NADPH <-> NADP(+) + D-mannitol in the cytosol. MNXR133468_c, no gene assigned.
- H(+) + maleylacetate + NADPH <-> NADP(+) + 3-oxoadipate in the cytosol. MNXR107872_c, no gene assigned.
- H(+) + 6-oxocineole + O2 + NADPH <-> H2O + 1,6,6-trimethyl-2,7-dioxabicyclo[3.2.2]nonan-3-one + NADP(+) in the cytosol. MNXR107876_c, no gene assigned.
- H(+) + pregnan-21-al + NADPH <-> pregnan-21-ol + NADP(+) in the cytosol. MNXR107908_c, no gene assigned.
- H(+) + NADH + pregnan-21-al <-> pregnan-21-ol + NAD(+) in the cytosol. MNXR107907_c, no gene assigned.
- H(+) + NADH + 5alpha-androstane-3,17-dione <-> NAD(+) + 3alpha-hydroxy-5alpha-androstan-17-one in the cytosol. MNXR107533_c, no gene assigned.
- H(+) + NADH + cyclopentanone <-> cyclopentanol + NAD(+) in the cytosol. MNXR107575_c, no gene assigned.
- H(+) + NADH + O2 + 3-hydroxybenzoate <-> H2O + NAD(+) + 2,5-dihydroxybenzoate in the cytosol. MNXR107599_c, no gene assigned.
- CO2 + hydroquinone <-> H(+) + 2,5-dihydroxybenzoate in the cytosol. MNXR107540_c, no gene assigned.
- H(+) + 3-maleylpyruvate <-> O2 + 2,5-dihydroxybenzoate in the cytosol. MNXR107646_c, no gene assigned.
- H(+) + NADH + salicylate + O2 <-> H2O + NAD(+) + 2,5-dihydroxybenzoate in the cytosol. MNXR111302_c, no gene assigned.
- H(+) + salicylate + O2 + NADPH <-> H2O + NADP(+) + 2,5-dihydroxybenzoate in the cytosol. MNXR111303_c, no gene assigned.
- H(+) + (E)-cinnamaldehyde + NADPH <-> cinnamyl alcohol + NADP(+) in the cytosol. MNXR107916_c, no gene assigned.
- CoA + cinnamyl acetate <-> acetyl-CoA + cinnamyl alcohol in the cytosol. MNXR113812_c, no gene assigned.
- H(+) + CoA + UDP-N,N'-diacetylbacillosamine <-> acetyl-CoA + UDP-N-acetylbacillosamine in the cytosol. MNXR113474_c, no gene assigned.
- H(+) + CoA + UDP-2,3-diacetamido-2,3-dideoxy-alpha-D-glucuronate <-> acetyl-CoA + UDP-2-acetamido-3-amino-2,3-dideoxy-alpha-D-glucuronate in the cytosol. MNXR113475_c, no gene assigned.
- dTDP-4-amino-4,6-dideoxy-D-glucose + acetyl-CoA <-> H(+) + CoA + dTDP-4-acetamido-4,6-dideoxy-alpha-D-glucose in the cytosol. MNXR113540_c, no gene assigned.
- CoA + fumigaclavine A <-> acetyl-CoA + fumigaclavine B in the cytosol. MNXR113565_c, no gene assigned.
- CO + CoA + (6S)-5-methyl-5,6,7,8-tetrahydrofolate <-> acetyl-CoA + (6S)-5,6,7,8-tetrahydrofolate in the cytosol. MNXR113601_c, no gene assigned.
- CoA + coniferyl acetate <-> acetyl-CoA + (E)-coniferol in the cytosol. MNXR113611_c, no gene assigned.
- GDP-alpha-D-perosamine + acetyl-CoA <-> H(+) + CoA + GDP-N-acetyl-alpha-D-perosamine in the cytosol. MNXR113847_c, no gene assigned.
- acetyl-CoA + oxalate <-> acetate + oxalyl-CoA in the cytosol. MNXR113941_c, no gene assigned.
- a 1-O-alkyl-2-acetyl-sn-glycerol + H2O <-> H(+) + 1-O-alkyl-sn-glycerol + acetate in the cytosol. MNXR108615_c, no gene assigned.
- 1-O-alkyl-sn-glycero-3-phosphocholine + H2O <-> H(+) + 1-O-alkyl-sn-glycerol + phosphocholine in the cytosol. MNXR126859_c, no gene assigned.
- 1-O-alkyl-sn-glycero-3-phosphate + H2O <-> 1-O-alkyl-sn-glycerol + phosphate in the cytosol. MNXR127495_c, no gene assigned.
- 1-O-alkyl-3-acyl-sn-glycerol + H2O <-> H(+) + 1-O-alkyl-sn-glycerol + a fatty acid in the cytosol. MNXR128255_c, no gene assigned.
- H2O + a N-acyl-D-amino acid <-> a fatty acid + a D-amino acid in the cytosol. MNXR107365_c, no gene assigned.
- 1-O-(alk-1-enyl)-2-O-acyl-sn-glycero-3-phosphocholine + H2O <-> H(+) + 1-O-(alk-1-enyl)-sn-glycero-3-phosphocholine + a fatty acid in the cytosol. MNXR107951_c, no gene assigned.